SRR9206184.asm1 (Gibbons-Lab/2021_microbiome_course_data): Transport of unknown mechanism
Organism: an organism or community that the file does not name
7 reactions and 1 gene.
The model file names no subsystems; reactions are grouped by the subsystem or pathway that their identifiers have in BiGG, VMH, KEGG or MetaCyc, so a group may be only a fragment of its pathway.

reaction | equation | compartment | EC | gene rule | PMID
ADtr: Acetamide transport, extracellular | Acetamide [extracellular space] => Acetamide [cytosol] | several | - | - | -
AM2Et | 2-Aminoethylphosphonate [extracellular space] => 2-Aminoethylphosphonate [cytosol] | several | - | - | -
BTNTe: Release of biotin across the basolatral membrane | Biotin [cytosol] <=> Biotin [extracellular space] | several | - | - | -
DH23t | 2,3-Dihydroxybenzoate [cytosol] + H+ [cytosol] => 2,3-dihydroxybenzoate [extracellular space] | several | - | - | -
HAMt | Hydroxylamine [extracellular space] => Hydroxylamine [cytosol] | several | - | - | -
IBTOLt | Isobutanol [cytosol] => Isobutanol [extracellular space] | several | - | - | -
PIt: Inorganic phosphate exchange, diffusion | Phosphate [cytosol] => Phosphate [extracellular space] | several | - | k141_147_34 | -